EMBL GEMs Lactobacillus oligofermentans DSM 15707 LMG 22743: PHAs Metabolism
Organism: Lactobacillus oligofermentans DSM 15707 LMG 22743
6 reactions.
The model file names no subsystems; reactions are grouped by the subsystem or pathway that their identifiers have in BiGG, VMH, KEGG or MetaCyc, so a group may be only a fragment of its pathway.

reaction | equation | compartment | EC | gene rule | PMID
3 Hydroxyacyl ACPCoA Transacylase | (R)-3-Hydroxydodecanoyl-[acyl-carrier protein] + Coenzyme A ⇌ Acyl carrier protein + (R)-3-Hydroxydodecanoyl-CoA | cytosol | - | - | -
3 Hydroxyacyl ACPCoA Transacylase | (R)-3-Hydroxytetradecanoyl-[acyl-carrier protein] + Coenzyme A ⇌ Acyl carrier protein + (R)-3-hydroxytetradecanoyl-coa | cytosol | - | - | -
3 Hydroxyacyl ACPCoA Transacylase | (R)-3-Hydroxyhexanoyl-[acyl-carrier protein] + Coenzyme A ⇌ Acyl carrier protein + (R)-Hydroxyhexanoyl-CoA | cytosol | - | - | -
3R  3 Hydroxyacyl CoANADP oxidoreductase | 3-Oxohexanoyl-CoA + H+ + Nicotinamide adenine dinucleotide phosphate - reduced ⇌ Nicotinamide adenine dinucleotide phosphate + (R)-Hydroxyhexanoyl-CoA | cytosol | 1.1.1.36 | - | -
3R  3 Hydroxyacyl CoANADP oxidoreductase | 3-Oxotetradecanoyl-CoA + H+ + Nicotinamide adenine dinucleotide phosphate - reduced ⇌ Nicotinamide adenine dinucleotide phosphate + (R)-3-hydroxytetradecanoyl-coa | cytosol | 1.1.1.36 | - | -
R  Hydroxyacyl CoANADP oxidoreductase | 3-Oxododecanoyl-CoA + H+ + Nicotinamide adenine dinucleotide phosphate - reduced ⇌ Nicotinamide adenine dinucleotide phosphate + (R)-3-Hydroxydodecanoyl-CoA | cytosol | - | - | -